A KEGG organism pathway
Organism: Spiroplasma mirum GNAT3597 (Prokaryotes > Bacteria > Mycoplasmatota > Spiroplasma)
The steps and any description are KEGG's general ones. This genome's genes are matched to them by orthology.

Reaction sequence 1:
(1) Pyruvate + Thiamin diphosphate => 2-(alpha-Hydroxyethyl)thiamine diphosphate. Pyruvate + Thiamin diphosphate <=> 2-(alpha-Hydroxyethyl)thiamine diphosphate + CO2 (R00014, EC 1.2.4.1). Catalysed by pyruvate dehydrogenase E1 component subunit alpha: pdhA (SATRI_v1c03670); pyruvate dehydrogenase E1 component subunit beta: pdhB (SATRI_v1c03680).
(2) 2-(alpha-Hydroxyethyl)thiamine diphosphate + Enzyme N6-(lipoyl)lysine <=> [Dihydrolipoyllysine-residue acetyltransferase] S-acetyldihydrolipoyllysine + Thiamin diphosphate (R03270, EC 1.2.4.1). Catalysed by pyruvate dehydrogenase E1 component subunit alpha: pdhA; pyruvate dehydrogenase E1 component subunit beta: pdhB.
(3) [Dihydrolipoyllysine-residue acetyltransferase] S-acetyldihydrolipoyllysine <=> Acetyl-CoA + Enzyme N6-(dihydrolipoyl)lysine. Acetyl-CoA + Enzyme N6-(dihydrolipoyl)lysine <=> CoA + [Dihydrolipoyllysine-residue acetyltransferase] S-acetyldihydrolipoyllysine (R02569, EC 2.3.1.12). Catalysed by pyruvate dehydrogenase E2 component (dihydrolipoyllysine-residue acetyltransferase): pdhC (SATRI_v1c03690).
* Alternative to steps 1-3: Pyruvate => Acetyl-CoA. Pyruvate + CoA + NAD+ <=> Acetyl-CoA + CO2 + NADH + H+ (R00209, EC 1.2.1.104). Catalysed by pyruvate dehydrogenase E1 component subunit alpha: pdhA; pyruvate dehydrogenase E1 component subunit beta: pdhB; dihydrolipoyl dehydrogenase: pdhD (SATRI_v1c03700); pyruvate dehydrogenase E2 component (dihydrolipoyllysine-residue acetyltransferase): pdhC.
(4) Enzyme N6-(dihydrolipoyl)lysine <=> Enzyme N6-(lipoyl)lysine. Enzyme N6-(dihydrolipoyl)lysine + NAD+ <=> Enzyme N6-(lipoyl)lysine + NADH + H+ (R07618, EC 1.8.1.4). Catalysed by dihydrolipoyl dehydrogenase: pdhD.

This pathway is Citrate cycle (TCA cycle) - Spiroplasma mirum GNAT3597.
KEGG pathway satr00020
Class: Metabolism > Carbohydrate metabolism

The citrate cycle (TCA cycle, Krebs cycle) is an important aerobic pathway for the final steps of the oxidation of carbohydrates and fatty acids. The cycle starts with acetyl-CoA, the activated form of acetate, derived from glycolysis and pyruvate oxidation for carbohydrates and from beta oxidation of fatty acids. The two-carbon acetyl group in acetyl-CoA is transferred to the four-carbon compound of oxaloacetate to form the six-carbon compound of citrate. In a series of reactions two carbons in citrate are oxidized to CO2 and the reaction pathway supplies NADH for use in the oxidative phosphorylation and other metabolic processes. The pathway also supplies important precursor metabolites including 2-oxoglutarate. At the end of the cycle the remaining four-carbon part is transformed back to oxaloacetate. According to the genome sequence data, many organisms seem to lack genes for the full cycle, but contain genes for specific segments.

Modules complete in this genome:
* Pyruvate oxidation, pyruvate => acetyl-CoA (M00307)
